SRR9274595.asm1 (Gibbons-Lab/2021_microbiome_course_data): Anaplerotic Reactions
Organism: an organism or community that the file does not name
4 reactions and 5 genes.
The model file names no subsystems; reactions are grouped by the subsystem or pathway that their identifiers have in BiGG, VMH, KEGG or MetaCyc, so a group may be only a fragment of its pathway.

1. Malic enzyme (NADP) (ME2), EC 1.1.1.40
   L-Malate + Nicotinamide adenine dinucleotide phosphate -> CO2 + Nicotinamide adenine dinucleotide phosphate - reduced + Pyruvate  (cytosol)
   Genes: k141_35_117

2. Inorganic diphosphatase (PPA), EC 3.6.1.1
   H2O + Diphosphate -> H+ + 2 Phosphate  (cytosol)
   Genes: k141_32_47 or k141_35_69 or k141_49_53

3. Inorganic triphosphatase (PPA2), EC 3.6.1.25
   H2O + Inorganic triphosphate -> H+ + Phosphate + Diphosphate  (cytosol)
   Genes: k141_35_69 or k141_49_53

4. Phosphoenolpyruvate carboxylase (PPC), EC 4.1.1.31
   CO2 + H2O + Phosphoenolpyruvate -> H+ + Oxaloacetate + Phosphate  (cytosol)
   Genes: k141_3_34